Cardiolipin Biosynthesis CL(22:5(4Z,7Z,10Z,13Z,16Z)/18:0/18:4(6Z,9Z,12Z,15Z)/20:2(11Z,14Z)) (SMP0238962)

Organism: Homo sapiens
Category: Metabolite Pathway / Metabolic

Summary:
Cardiolipin (CL) is an important component of the inner mitochondrial membrane where it constitutes about 20% of the total lipid composition. It is essential for the optimal function of numerous enzymes that are involved in mitochondrial energy metabolism (Wikipedia). Cardiolipin biosynthesis occurs mainly in the mitochondria, but there also exists an alternative synthesis route for CDP-diacylglycerol that takes place in the endoplasmic reticulum. This second route may supplement this pathway. All membrane-localized enzymes are coloured dark green in the image. First, dihydroxyacetone phosphate (or glycerone phosphate) from glycolysis is used by the cytosolic enzyme glycerol-3-phosphate dehydrogenase [NAD(+)] to synthesize sn-glycerol 3-phosphate. Second, the mitochondrial outer membrane enzyme glycerol-3-phosphate acyltransferase esterifies an acyl-group to the sn-1 position of sn-glycerol 3-phosphate to form 1-acyl-sn-glycerol 3-phosphate (lysophosphatidic acid or LPA). Third, the enzyme 1-acyl-sn-glycerol-3-phosphate acyltransferase converts LPA into phosphatidic acid (PA or 1,2-diacyl-sn-glycerol 3-phosphate) by esterifying an acyl-group to the sn-2 position of the glycerol backbone. PA is then transferred to the inner mitochondrial membrane to continue cardiolipin synthesis. Fourth, magnesium-dependent phosphatidate cytidylyltransferase catalyzes the conversion of PA into CDP-diacylglycerol. Fifth, CDP-diacylglycerol--glycerol-3-phosphate 3-phosphatidyltransferase synthesizes phosphatidylglycerophosphate (PGP). Sixth, phosphatidylglycerophosphatase and protein-tyrosine phosphatase dephosphorylates PGP to form phosphatidylglycerol (PG). Last, cardiolipin synthase catalyzes the synthesis of cardiolipin by transferring a phosphatidyl group from a second CDP-diacylglycerol to PG. It requires a divalent metal cation cofactor.

Proteins:
Glycerol-3-phosphate dehydrogenase [NAD(+)], cytoplasmic (GPD1, P21695); 1-Acyl-sn-glycerol-3-phosphate acyltransferase epsilon (AGPAT5, Q9NUQ2); Phosphatidate cytidylyltransferase 2 (CDS2, O95674); CDP-diacylglycerol--glycerol-3-phosphate 3-phosphatidyltransferase, mitochondrial (PGS1, Q32NB8); Phosphatidylglycerophosphatase and protein-tyrosine phosphatase 1 (PTPMT1, Q8WUK0); Cardiolipin synthase (CRLS1, Q9UJA2); Glycerol-3-phosphate acyltransferase

Genes in the diagram:
GPAM

Metabolites:
CDP-DG(22:5(4Z,7Z,10Z,13Z,16Z)/18:0); Coenzyme A; Cytidine monophosphate; Cytidine triphosphate; Dihydroxyacetone phosphate; Glycerol 3-phosphate; Hydrogen Ion; LysoPA(22:5(4Z,7Z,10Z,13Z,16Z)/0:0); NAD; NADH; Osbondoyl-CoA; PA(22:5(4Z,7Z,10Z,13Z,16Z)/18:0); PG(16:0/16:0); PGP(22:5(4Z,7Z,10Z,13Z,16Z)/18:0); Phosphate; Pyrophosphate; Stearoyl-CoA; Water

Reactions among these elements:
1. Dihydroxyacetone phosphate + NADH => Glycerol 3-phosphate + NAD; catalysed by Glycerol-3-phosphate dehydrogenase [NAD(+)], cytoplasmic (GPD1)
2. Osbondoyl-CoA + Glycerol 3-phosphate => Coenzyme A + LysoPA(22:5(4Z,7Z,10Z,13Z,16Z)/0:0); catalysed by Glycerol-3-phosphate acyltransferase (GPAM)
3. LysoPA(22:5(4Z,7Z,10Z,13Z,16Z)/0:0) + Stearoyl-CoA => PA(22:5(4Z,7Z,10Z,13Z,16Z)/18:0) + Coenzyme A; catalysed by 1-Acyl-sn-glycerol-3-phosphate acyltransferase epsilon (AGPAT5)
4. Cytidine triphosphate + PA(22:5(4Z,7Z,10Z,13Z,16Z)/18:0) => Pyrophosphate + CDP-DG(22:5(4Z,7Z,10Z,13Z,16Z)/18:0); catalysed by Phosphatidate cytidylyltransferase 2 (CDS2)
5. CDP-DG(22:5(4Z,7Z,10Z,13Z,16Z)/18:0) + Glycerol 3-phosphate => PGP(22:5(4Z,7Z,10Z,13Z,16Z)/18:0) + Cytidine monophosphate; catalysed by CDP-diacylglycerol--glycerol-3-phosphate 3-phosphatidyltransferase, mitochondrial (PGS1)

References:
PMID 16678169, PMID 21173190, PMID 22409430, PMID 18238778, PMID 16460752, PMID 24549054, PMID 7772607, PMID 14702039, PMID 17974005